Riboflavin metabolism in Saccharomyces cerevisiae S288C
Subsystem of Model Exported from COBRA Toolbox (hongzhonglu/yeast_GEM_multi_omics_analysis), a genome-scale metabolic model of Saccharomyces cerevisiae S288C. It holds 15 reactions and 11 genes.

reaction | equation | compartment | EC | gene rule | PMID
3,4-dihydroxy-2-butanone-4-phosphate synthase | D-ribulose 5-phosphate → 2-hydroxy-3-oxobutyl phosphate + formate + H+ | cytoplasm | - | RIB3 | -
riboflavin synthase | 2-hydroxy-3-oxobutyl phosphate + 5-amino-6-(D-ribitylamino)uracil → 6,7-dimethyl-8-(1-D-ribityl)lumazine + H+ + 2 H2O + phosphate | cytoplasm | - | RIB4 | -
riboflavin synthase | 2 6,7-dimethyl-8-(1-D-ribityl)lumazine + H+ → 5-amino-6-(D-ribitylamino)uracil + riboflavin | cytoplasm | - | RIB5 | -
riboflavin kinase | ATP + riboflavin → ADP + FMN + H+ | cytoplasm | - | FMN1 | -
FMN adenylyltransferase | ATP + FMN + H+ → diphosphate + FAD | cytoplasm | - | FAD1 | -
FMN reductase | FMN + 2 H+ + NADH → FMNH2 + NAD | cytoplasm | - | LOT6 | -
FMN reductase | FMN + 2 H+ + NADPH → FMNH2 + NADP(+) | cytoplasm | - | LOT6 | -
riboflavin-5-phosphate phosphohydrolase | FMN + H2O ⇌ phosphate + riboflavin | cytoplasm | - | DIA3 | -
GTP cyclohydrolase II | GTP + 3 H2O → 2,5-diamino-4-hydroxy-6-(5-phosphoribosylamino)pyrimidine + diphosphate + formate + 2 H+ | cytoplasm | - | RIB1 | -
2,5-diamino-6-ribosylamino-4(3H)-pyrimidinone 5'-phosphate reductase (NADPH) | 2,5-diamino-4-hydroxy-6-(5-phosphoribosylamino)pyrimidine + H+ + NADPH → 2,5-diamino-6-(5-phosphono)ribitylamino-4(3H)-pyrimidinone + NADP(+) | cytoplasm | - | RIB7 | -
2,5-diamino-6-ribitylamino-4(3H)-pyrimidinone 5'-phosphate deaminase | 2,5-diamino-6-(5-phosphono)ribitylamino-4(3H)-pyrimidinone + H+ + H2O → 5-amino-6-(5-phosphoribitylamino)uracil + ammonium | cytoplasm | - | RIB2 | -
pyrimidine phosphatase | 5-amino-6-(5-phosphoribitylamino)uracil + H2O → 5-amino-6-(D-ribitylamino)uracil + phosphate | cytoplasm | - | - | -
riboflavin kinase | ATP + riboflavin → ADP + FMN + H+ | cytoplasm | - | FMN1 | -
FMN adenylyltransferase | ATP + FMN + H+ → diphosphate + FAD | cytoplasm | - | FAD1 | -
flavin prenyltransferase | dimethylallyl phosphate + FMNH2 ⇌ phosphate + prenylated FMNH2 | cytoplasm | - | PAD1 | -